One subsystem of genome-scale metabolic model for Pseudomonas aeruginosa PAO1 (medeirosfilho1/Integration-paeruginosa), a genome-scale metabolic model of Pseudomonas aeruginosa PAO1: 87 reactions and 54 genes (part 3 of 10).

(continued) (PA2550 and PA2767 and foaB and PA5188) or (PA2550 and PA2767 and faoA and PA3454) or (PA2550 and PA2767 and PA3454 and PA5188) or (PA2550 and PA2841 and PA2940 and faoA) or (PA2550 and PA2841 and PA2940 and PA5188) or (PA2550 and PA2841 and foaB and faoA) or (PA2550 and PA2841 and foaB and PA5188) or (PA2550 and PA2841 and faoA and PA3454) or (PA2550 and PA2841 and PA3454 and PA5188) or (PA2550 and PA2940 and faoA) and PA3426 or (PA2550 and PA2940 and faoA) and PA4330 or (PA2550 and PA2940 and faoA) and PA5188 or (PA2550 and PA2940 and PA3426 and PA5188) or (PA2550 and PA2940 and PA4330 and PA5188) or (PA2550 and foaB and faoA) and PA3426 or (PA2550 and foaB and faoA) and PA4330 or (PA2550 and foaB and faoA) and PA5188 or (PA2550 and foaB and PA3426 and PA5188) or (PA2550 and foaB and PA4330 and PA5188) or (PA2550 and faoA and PA3426 and PA3454) or (PA2550 and faoA and PA3454) and PA4330 or (PA2550 and faoA and PA3454) and PA5188 or (PA2550 and PA3426 and PA3454 and PA5188) or (PA2550 and PA3454 and PA4330 and PA5188) or PA2767 and (PA2815 and PA2940 and faoA) or (PA2767 and PA2815 and PA2940 and PA5188) or PA2767 and (PA2815 and foaB and faoA) or (PA2767 and PA2815 and foaB and PA5188) or PA2767 and (PA2815 and faoA and PA3454) or (PA2767 and PA2815 and PA3454 and PA5188) or PA2767 and (PA2940 and faoA and PA4435) or PA2767 and (PA2940 and faoA and PA4994) or (PA2767 and PA2940 and PA4435 and PA5188) or (PA2767 and PA2940 and PA4994 and PA5188) or PA2767 and (foaB and faoA and PA4435) or PA2767 and (foaB and faoA and PA4994) or (PA2767 and foaB and PA4435 and PA5188) or (PA2767 and foaB and PA4994 and PA5188) or PA2767 and (faoA and PA3454 and PA4435) or PA2767 and (faoA and PA3454 and PA4994) or (PA2767 and PA3454 and PA4435 and PA5188) or (PA2767 and PA3454 and PA4994 and PA5188) or (PA2815 and PA2841 and PA2940 and faoA) or (PA2815 and PA2841 and PA2940 and PA5188) or (PA2815 and PA2841 and foaB and faoA) or (PA2815 and PA2841 and foaB and PA5188) or (PA2815 and PA2841 and faoA and PA3454) or (PA2815 and PA2841 and PA3454 and PA5188) or (PA2815 and PA2940 and faoA) and PA3426 or (PA2815 and PA2940 and faoA) and PA4330 or (PA2815 and PA2940 and faoA) and PA5188 or (PA2815 and PA2940 and PA3426 and PA5188) or (PA2815 and PA2940 and PA4330 and PA5188) or (PA2815 and foaB and faoA) and PA3426 or (PA2815 and foaB and faoA) and PA4330 or (PA2815 and foaB and faoA) and PA5188 or (PA2815 and foaB and PA3426 and PA5188) or (PA2815 and foaB and PA4330 and PA5188) or (PA2815 and faoA and PA3426 and PA3454) or (PA2815 and faoA and PA3454) and PA4330 or (PA2815 and faoA and PA3454) and PA5188 or (PA2815 and PA3426 and PA3454 and PA5188) or (PA2815 and PA3454 and PA4330 and PA5188) or PA2841 and (PA2940 and faoA and PA4435) or PA2841 and (PA2940 and faoA and PA4994) or (PA2841 and PA2940 and PA4435 and PA5188) or (PA2841 and PA2940 and PA4994 and PA5188) or PA2841 and (foaB and faoA and PA4435) or PA2841 and (foaB and faoA and PA4994) or (PA2841 and foaB and PA4435 and PA5188) or (PA2841 and foaB and PA4994 and PA5188) or PA2841 and (faoA and PA3454 and PA4435) or PA2841 and (faoA and PA3454 and PA4994) or (PA2841 and PA3454 and PA4435 and PA5188) or (PA2841 and PA3454 and PA4994 and PA5188) or (PA2940 and faoA and PA3426 and PA4435) or (PA2940 and faoA and PA3426 and PA4994) or (PA2940 and faoA and PA4330 and PA4435) or (PA2940 and faoA and PA4330 and PA4994) or (PA2940 and faoA and PA4435) and PA5188 or (PA2940 and faoA and PA4994) and PA5188 or (PA2940 and PA3426 and PA4435 and PA5188) or (PA2940 and PA3426 and PA4994 and PA5188) or (PA2940 and PA4330 and PA4435 and PA5188) or (PA2940 and PA4330 and PA4994 and PA5188) or (foaB and faoA and PA3426 and PA4435) or (foaB and faoA and PA3426 and PA4994) or (foaB and faoA and PA4330 and PA4435) or (foaB and faoA and PA4330 and PA4994) or (foaB and faoA and PA4435) and PA5188 or (foaB and faoA and PA4994) and PA5188 or (foaB and PA3426 and PA4435 and PA5188) or (foaB and PA3426 and PA4994 and PA5188) or (foaB and PA4330 and PA4435 and PA5188) or (foaB and PA4330 and PA4994 and PA5188) or (faoA and PA3426 and PA3454 and PA4435) or (faoA and PA3426 and PA3454 and PA4994) or (faoA and PA3454 and PA4330 and PA4435) or (faoA and PA3454 and PA4330 and PA4994) or (faoA and PA3454 and PA4435) and PA5188 or (faoA and PA3454 and PA4994) and PA5188 or (PA3426 and PA3454 and PA4435 and PA5188) or (PA3426 and PA3454 and PA4994 and PA5188) or (PA3454 and PA4330 and PA4435 and PA5188) or (PA3454 and PA4330 and PA4994 and PA5188)
   Note: PROTEIN_ASSOCIATION: (PA0879 or PA1187 or PA1535 or PA2550 or PA4435 or PA4994 or PA2815) and (PA0744 or PA0745 or PA1021 or PA1240 or PA1629 or PA1737 or PA1748 or PA1821 or PA2767 or PA2841 or FaoA or PA3426 or PA4330) and (PA1737 or FaoA or PA5188) and (PA2940 or FoaB or PA3454)
PROTEIN_CLASS: 2.3.1.16|1.1.1.35|4.2.1.17|1.3.8.7|1.3.99.-
SOURCE: Curation
DGR: null
DGR_ERROR: null
KEGG: null
METACYC: null
BIGG: null
IMO1056: null
KEGG_PATHWAY: null
METACYC_PATHWAY: null
MODELSEED_PATHWAY: null
REFERENCES: null

75. 12-Methyltridecanoyl-CoA degradation via beta oxidation
   5 H2O + 5 NAD + 5 CoA + 5 FAD + 12-Methyltridecanoyl-CoA => 5 NADH + 5 Acetyl-CoA + 5 H+ + Isobutyryl-CoA + 5 FADH2  (cytosol)
   Genes: (PA0879 and PA1737 and PA2940) or (PA0879 and PA1737 and foaB) or (PA0879 and PA1737 and PA3454) or (PA0879 and PA2940 and faoA) or (PA0879 and foaB and faoA) or (PA0879 and faoA and PA3454) or (PA1187 and PA1737 and PA2940) or (PA1187 and PA1737 and foaB) or (PA1187 and PA1737 and PA3454) or (PA1187 and PA2940 and faoA) or (PA1187 and foaB and faoA) or (PA1187 and faoA and PA3454) or (PA1535 and PA1737 and PA2940) or (PA1535 and PA1737 and foaB) or (PA1535 and PA1737 and PA3454) or (PA1535 and PA2940 and faoA) or (PA1535 and foaB and faoA) or (PA1535 and faoA and PA3454) or (PA1737 and PA2550 and PA2940) or (PA1737 and PA2550 and foaB) or (PA1737 and PA2550 and PA3454) or (PA1737 and PA2815 and PA2940) or (PA1737 and PA2815 and foaB) or (PA1737 and PA2815 and PA3454) or (PA1737 and PA2940 and PA4435) or (PA1737 and PA2940 and PA4994) or (PA1737 and foaB and PA4435) or (PA1737 and foaB and PA4994) or (PA1737 and PA3454 and PA4435) or (PA1737 and PA3454 and PA4994) or (PA2550 and PA2940 and faoA) or (PA2550 and foaB and faoA) or (PA2550 and faoA and PA3454) or (PA2815 and PA2940 and faoA) or (PA2815 and foaB and faoA) or (PA2815 and faoA and PA3454) or (PA2940 and faoA and PA4435) or (PA2940 and faoA and PA4994) or (foaB and faoA and PA4435) or (foaB and faoA and PA4994) or (faoA and PA3454 and PA4435) or (faoA and PA3454 and PA4994) or PA0744 and (PA0879 and PA1737 and PA2940) or PA0744 and (PA0879 and PA1737 and foaB) or PA0744 and (PA0879 and PA1737 and PA3454) or PA0744 and (PA0879 and PA2940 and faoA) or (PA0744 and PA0879 and PA2940 and PA5188) or PA0744 and (PA0879 and foaB and faoA) or (PA0744 and PA0879 and foaB and PA5188) or PA0744 and (PA0879 and faoA and PA3454) or (PA0744 and PA0879 and PA3454 and PA5188) or PA0744 and (PA1187 and PA1737 and PA2940) or PA0744 and (PA1187 and PA1737 and foaB) or PA0744 and (PA1187 and PA1737 and PA3454) or PA0744 and (PA1187 and PA2940 and faoA) or (PA0744 and PA1187 and PA2940 and PA5188) or PA0744 and (PA1187 and foaB and faoA) or (PA0744 and PA1187 and foaB and PA5188) or PA0744 and (PA1187 and faoA and PA3454) or (PA0744 and PA1187 and PA3454 and PA5188) or PA0744 and (PA1535 and PA1737 and PA2940) or PA0744 and (PA1535 and PA1737 and foaB) or PA0744 and (PA1535 and PA1737 and PA3454) or PA0744 and (PA1535 and PA2940 and faoA) or (PA0744 and PA1535 and PA2940 and PA5188) or PA0744 and (PA1535 and foaB and faoA) or (PA0744 and PA1535 and foaB and PA5188) or PA0744 and (PA1535 and faoA and PA3454) or (PA0744 and PA1535 and PA3454 and PA5188) or PA0744 and (PA1737 and PA2550 and PA2940) or PA0744 and (PA1737 and PA2550 and foaB) or PA0744 and (PA1737 and PA2550 and PA3454) or PA0744 and (PA1737 and PA2815 and PA2940) or PA0744 and (PA1737 and PA2815 and foaB) or PA0744 and (PA1737 and PA2815 and PA3454) or PA0744 and (PA1737 and PA2940 and PA4435) or PA0744 and (PA1737 and PA2940 and PA4994) or PA0744 and (PA1737 and foaB and PA4435) or PA0744 and (PA1737 and foaB and PA4994) or PA0744 and (PA1737 and PA3454 and PA4435) or PA0744 and (PA1737 and PA3454 and PA4994) or PA0744 and (PA2550 and PA2940 and faoA) or (PA0744 and PA2550 and PA2940 and PA5188) or PA0744 and (PA2550 and foaB and faoA) or (PA0744 and PA2550 and foaB and PA5188) or PA0744 and (PA2550 and faoA and PA3454) or (PA0744 and PA2550 and PA3454 and PA5188) or PA0744 and (PA2815 and PA2940 and faoA) or (PA0744 and PA2815 and PA2940 and PA5188) or PA0744 and (PA2815 and foaB and faoA) or (PA0744 and PA2815 and foaB and PA5188) or PA0744 and (PA2815 and faoA and PA3454) or (PA0744 and PA2815 and PA3454 and PA5188) or PA0744 and (PA2940 and faoA and PA4435) or PA0744 and (PA2940 and faoA and PA4994) or (PA0744 and PA2940 and PA4435 and PA5188) or (PA0744 and PA2940 and PA4994 and PA5188) or PA0744 and (foaB and faoA and PA4435) or PA0744 and (foaB and faoA and PA4994) or (PA0744 and foaB and PA4435 and PA5188) or (PA0744 and foaB and PA4994 and PA5188) or PA0744 and (faoA and PA3454 and PA4435) or PA0744 and (faoA and PA3454 and PA4994) or (PA0744 and PA3454 and PA4435 and PA5188) or (PA0744 and PA3454 and PA4994 and PA5188) or PA0745 and (PA0879 and PA1737 and PA2940) or PA0745 and (PA0879 and PA1737 and foaB) or PA0745 and (PA0879 and PA1737 and PA3454) or PA0745 and (PA0879 and PA2940 and faoA) or (PA0745 and PA0879 and PA2940 and PA5188) or PA0745 and (PA0879 and foaB and faoA) or (PA0745 and PA0879 and foaB and PA5188) or PA0745 and (PA0879 and faoA and PA3454) or (PA0745 and PA0879 and PA3454 and PA5188) or PA0745 and (PA1187 and PA1737 and PA2940) or PA0745 and (PA1187 and PA1737 and foaB) or PA0745 and (PA1187 and PA1737 and PA3454) or PA0745 and (PA1187 and PA2940 and faoA) or (PA0745 and PA1187 and PA2940 and PA5188) or PA0745 and (PA1187 and foaB and faoA) or (PA0745 and PA1187 and foaB and PA5188) or PA0745 and (PA1187 and faoA and PA3454) or (PA0745 and PA1187 and PA3454 and PA5188) or PA0745 and (PA1535 and PA1737 and PA2940) or PA0745 and (PA1535 and PA1737 and foaB) or PA0745 and (PA1535 and PA1737 and PA3454) or PA0745 and (PA1535 and PA2940 and faoA) or (PA0745 and PA1535 and PA2940 and PA5188) or PA0745 and (PA1535 and foaB and faoA) or (PA0745 and PA1535 and foaB and PA5188) or PA0745 and (PA1535 and faoA and PA3454) or (PA0745 and PA1535 and PA3454 and PA5188) or PA0745 and (PA1737 and PA2550 and PA2940) or PA0745 and (PA1737 and PA2550 and foaB) or PA0745 and (PA1737 and PA2550 and PA3454) or PA0745 and (PA1737 and PA2815 and PA2940) or PA0745 and (PA1737 and PA2815 and foaB) or PA0745 and (PA1737 and PA2815 and PA3454) or PA0745 and (PA1737 and PA2940 and PA4435) or PA0745 and (PA1737 and PA2940 and PA4994) or PA0745 and (PA1737 and foaB and PA4435) or PA0745 and (PA1737 and foaB and PA4994) or PA0745 and (PA1737 and PA3454 and PA4435) or PA0745 and (PA1737 and PA3454 and PA4994) or PA0745 and (PA2550 and PA2940 and faoA) or (PA0745 and PA2550 and PA2940 and PA5188) or PA0745 and (PA2550 and foaB and faoA) or (PA0745 and PA2550 and foaB and PA5188) or PA0745 and (PA2550 and faoA and PA3454) or (PA0745 and PA2550 and PA3454 and PA5188) or PA0745 and (PA2815 and PA2940 and faoA) or (PA0745 and PA2815 and PA2940 and PA5188) or PA0745 and (PA2815 and foaB and faoA) or (PA0745 and PA2815 and foaB and PA5188) or PA0745 and (PA2815 and faoA and PA3454) or (PA0745 and PA2815 and PA3454 and PA5188) or PA0745 and (PA2940 and faoA and PA4435) or PA0745 and (PA2940 and faoA and PA4994) or (PA0745 and PA2940 and PA4435 and PA5188) or (PA0745 and PA2940 and PA4994 and PA5188) or PA0745 and (foaB and faoA and PA4435) or PA0745 and (foaB and faoA and PA4994) or (PA0745 and foaB and PA4435 and PA5188) or (PA0745 and foaB and PA4994 and PA5188) or PA0745 and (faoA and PA3454 and PA4435) or PA0745 and (faoA and PA3454 and PA4994) or (PA0745 and PA3454 and PA4435 and PA5188) or (PA0745 and PA3454 and PA4994 and PA5188) or (PA0879 and PA1021 and PA1737 and PA2940) or (PA0879 and PA1021 and PA1737 and foaB) or (PA0879 and PA1021 and PA1737 and PA3454) or (PA0879 and PA1021 and PA2940 and faoA) or (PA0879 and PA1021 and PA2940 and PA5188) or (PA0879 and PA1021 and foaB and faoA) or (PA0879 and PA1021 and foaB and PA5188) or (PA0879 and PA1021 and faoA and PA3454) or (PA0879 and PA1021 and PA3454 and PA5188) or (PA0879 and PA1240 and PA1737 and PA2940) or (PA0879 and PA1240 and PA1737 and foaB) or (PA0879 and PA1240 and PA1737 and PA3454) or (PA0879 and PA1240 and PA2940 and faoA) or (PA0879 and PA1240 and PA2940 and PA5188) or (PA0879 and PA1240 and foaB and faoA) or (PA0879 and PA1240 and foaB and PA5188) or (PA0879 and PA1240 and faoA and PA3454) or (PA0879 and PA1240 and PA3454 and PA5188) or (PA0879 and PA1629 and PA1737 and PA2940) or (PA0879 and PA1629 and PA1737 and foaB) or (PA0879 and PA1629 and PA1737 and PA3454) or (PA0879 and PA1629 and PA2940 and faoA) or (PA0879 and PA1629 and PA2940 and PA5188) or (PA0879 and PA1629 and foaB and faoA) or (PA0879 and PA1629 and foaB and PA5188) or (PA0879 and PA1629 and faoA and PA3454) or (PA0879 and PA1629 and PA3454 and PA5188) or (PA0879 and PA1737 and PA1748 and PA2940) or (PA0879 and PA1737 and PA1748 and foaB) or (PA0879 and PA1737 and PA1748 and PA3454) or (PA0879 and PA1737 and PA1821 and PA2940) or (PA0879 and PA1737 and PA1821 and foaB) or (PA0879 and PA1737 and PA1821 and PA3454) or (PA0879 and PA1737 and PA2767 and PA2940) or (PA0879 and PA1737 and PA2767 and foaB) or (PA0879 and PA1737 and PA2767 and PA3454) or (PA0879 and PA1737 and PA2841 and PA2940) or (PA0879 and PA1737 and PA2841 and foaB) or (PA0879 and PA1737 and PA2841 and PA3454) or (PA0879 and PA1737 and PA2940) and faoA or (PA0879 and PA1737 and PA2940) and PA3426 or (PA0879 and PA1737 and PA2940) and PA4330 or (PA0879 and PA1737 and PA2940) and PA5188 or (PA0879 and PA1737 and foaB) and faoA or (PA0879 and PA1737 and foaB) and PA3426 or (PA0879 and PA1737 and foaB) and PA4330 or (PA0879 and PA1737 and foaB) and PA5188 or (PA0879 and PA1737 and faoA and PA3454) or (PA0879 and PA1737 and PA3426 and PA3454) or (PA0879 and PA1737 and PA3454) and PA4330 or (PA0879 and PA1737 and PA3454) and PA5188 or (PA0879 and PA1748 and PA2940 and faoA) or (PA0879 and PA1748 and PA2940 and PA5188) or (PA0879 and PA1748 and foaB and faoA) or (PA0879 and PA1748 and foaB and PA5188) or (PA0879 and PA1748 and faoA and PA3454) or (PA0879 and PA1748 and PA3454 and PA5188) or (PA0879 and PA1821 and PA2940 and faoA) or (PA0879 and PA1821 and PA2940 and PA5188) or (PA0879 and PA1821 and foaB and faoA) or (PA0879 and PA1821 and foaB and PA5188) or (PA0879 and PA1821 and faoA and PA3454) or (PA0879 and PA1821 and PA3454 and PA5188) or (PA0879 and PA2767 and PA2940 and faoA) or (PA0879 and PA2767 and PA2940 and PA5188) or (PA0879 and PA2767 and foaB and faoA) or (PA0879 and PA2767 and foaB and PA5188) or (PA0879 and PA2767 and faoA and PA3454) or (PA0879 and PA2767 and PA3454 and PA5188) or (PA0879 and PA2841 and PA2940 and faoA) or (PA0879 and PA2841 and PA2940 and PA5188) or (PA0879 and PA2841 and foaB and faoA) or (PA0879 and PA2841 and foaB and PA5188) or (PA0879 and PA2841 and faoA and PA3454) or (PA0879 and PA2841 and PA3454 and PA5188) or (PA0879 and PA2940 and faoA) and PA3426 or (PA0879 and PA2940 and faoA) and PA4330 or (PA0879 and PA2940 and faoA) and PA5188 or (PA0879 and PA2940 and PA3426 and PA5188) or (PA0879 and PA2940 and PA4330 and PA5188) or (PA0879 and foaB and faoA) and PA3426 or (PA0879 and foaB and faoA) and PA4330 or (PA0879 and foaB and faoA) and PA5188 or (PA0879 and foaB and PA3426 and PA5188) or (PA0879 and foaB and PA4330 and PA5188) or (PA0879 and faoA and PA3426 and PA3454) or (PA0879 and faoA and PA3454) and PA4330 or (PA0879 and faoA and PA3454) and PA5188 or (PA0879 and PA3426 and PA3454 and PA5188) or (PA0879 and PA3454 and PA4330 and PA5188) or PA1021 and (PA1187 and PA1737 and PA2940) or PA1021 and (PA1187 and PA1737 and foaB) or PA1021 and (PA1187 and PA1737 and PA3454) or PA1021 and (PA1187 and PA2940 and faoA) or (PA1021 and PA1187 and PA2940 and PA5188) or PA1021 and (PA1187 and foaB and faoA) or (PA1021 and PA1187 and foaB and PA5188) or PA1021 and (PA1187 and faoA and PA3454) or (PA1021 and PA1187 and PA3454 and PA5188) or PA1021 and (PA1535 and PA1737 and PA2940) or PA1021 and (PA1535 and PA1737 and foaB) or PA1021 and (PA1535 and PA1737 and PA3454) or PA1021 and (PA1535 and PA2940 and faoA) or (PA1021 and PA1535 and PA2940 and PA5188) or PA1021 and (PA1535 and foaB and faoA) or (PA1021 and PA1535 and foaB and PA5188) or PA1021 and (PA1535 and faoA and PA3454) or (PA1021 and PA1535 and PA3454 and PA5188) or PA1021 and (PA1737 and PA2550 and PA2940) or PA1021 and (PA1737 and PA2550 and foaB) or PA1021 and (PA1737 and PA2550 and PA3454) or PA1021 and (PA1737 and PA2815 and PA2940) or PA1021 and (PA1737 and PA2815 and foaB) or PA1021 and (PA1737 and PA2815 and PA3454) or PA1021 and (PA1737 and PA2940 and PA4435) or PA1021 and (PA1737 and PA2940 and PA4994) or PA1021 and (PA1737 and foaB and PA4435) or PA1021 and (PA1737 and foaB and PA4994) or PA1021 and (PA1737 and PA3454 and PA4435) or PA1021 and (PA1737 and PA3454 and PA4994) or PA1021 and (PA2550 and PA2940 and faoA) or (PA1021 and PA2550 and PA2940 and PA5188) or PA1021 and (PA2550 and foaB and faoA) or (PA1021 and PA2550 and foaB and PA5188) or PA1021 and (PA2550 and faoA and PA3454) or (PA1021 and PA2550 and PA3454 and PA5188) or PA1021 and (PA2815 and PA2940 and faoA) or (PA1021 and PA2815 and PA2940 and PA5188) or PA1021 and (PA2815 and foaB and faoA) or (PA1021 and PA2815 and foaB and PA5188) or PA1021 and (PA2815 and faoA and PA3454) or (PA1021 and PA2815 and PA3454 and PA5188) or PA1021 and (PA2940 and faoA and PA4435) or PA1021 and (PA2940 and faoA and PA4994) or (PA1021 and PA2940 and PA4435 and PA5188) or (PA1021 and PA2940 and PA4994 and PA5188) or PA1021 and (foaB and faoA and PA4435) or PA1021 and (foaB and faoA and PA4994) or (PA1021 and foaB and PA4435 and PA5188) or (PA1021 and foaB and PA4994 and PA5188) or PA1021 and (faoA and PA3454 and PA4435) or PA1021 and (faoA and PA3454 and PA4994) or (PA1021 and PA3454 and PA4435 and PA5188) or (PA1021 and PA3454 and PA4994 and PA5188) or (PA1187 and PA1240 and PA1737 and PA2940) or (PA1187 and PA1240 and PA1737 and foaB) or (PA1187 and PA1240 and PA1737 and PA3454) or (PA1187 and PA1240 and PA2940 and faoA) or (PA1187 and PA1240 and PA2940 and PA5188) or (PA1187 and PA1240 and foaB and faoA) or (PA1187 and PA1240 and foaB and PA5188) or (PA1187 and PA1240 and faoA and PA3454) or (PA1187 and PA1240 and PA3454 and PA5188) or (PA1187 and PA1629 and PA1737 and PA2940) or (PA1187 and PA1629 and PA1737 and foaB) or (PA1187 and PA1629 and PA1737 and PA3454) or (PA1187 and PA1629 and PA2940 and faoA) or (PA1187 and PA1629 and PA2940 and PA5188) or (PA1187 and PA1629 and foaB and faoA) or (PA1187 and PA1629 and foaB and PA5188) or (PA1187 and PA1629 and faoA and PA3454) or (PA1187 and PA1629 and PA3454 and PA5188) or (PA1187 and PA1737 and PA1748 and PA2940) or (PA1187 and PA1737 and PA1748 and foaB) or (PA1187 and PA1737 and PA1748 and PA3454) or (PA1187 and PA1737 and PA1821 and PA2940) or (PA1187 and PA1737 and PA1821 and foaB) or (PA1187 and PA1737 and PA1821 and PA3454) or (PA1187 and PA1737 and PA2767 and PA2940) or (PA1187 and PA1737 and PA2767 and foaB) or (PA1187 and PA1737 and PA2767 and PA3454) or (PA1187 and PA1737 and PA2841 and PA2940) or (PA1187 and PA1737 and PA2841 and foaB) or (PA1187 and PA1737 and PA2841 and PA3454) or (PA1187 and PA1737 and PA2940) and faoA or (PA1187 and PA1737 and PA2940) and PA3426 or (PA1187 and PA1737 and PA2940) and PA4330 or (PA1187 and PA1737 and PA2940) and PA5188 or (PA1187 and PA1737 and foaB) and faoA or (PA1187 and PA1737 and foaB) and PA3426 or (PA1187 and PA1737 and foaB) and PA4330 or (PA1187 and PA1737 and foaB) and PA5188 or (PA1187 and PA1737 and faoA and PA3454) or (PA1187 and PA1737 and PA3426 and PA3454) or (PA1187 and PA1737 and PA3454) and PA4330 or (PA1187 and PA1737 and PA3454) and PA5188 or (PA1187 and PA1748 and PA2940 and faoA) or (PA1187 and PA1748 and PA2940 and PA5188) or (PA1187 and PA1748 and foaB and faoA) or (PA1187 and PA1748 and foaB and PA5188) or (PA1187 and PA1748 and faoA and PA3454) or (PA1187 and PA1748 and PA3454 and PA5188) or (PA1187 and PA1821 and PA2940 and faoA) or (PA1187 and PA1821 and PA2940 and PA5188) or (PA1187 and PA1821 and foaB and faoA) or (PA1187 and PA1821 and foaB and PA5188) or (PA1187 and PA1821 and faoA and PA3454) or (PA1187 and PA1821 and PA3454 and PA5188) or (PA1187 and PA2767 and PA2940 and faoA) or (PA1187 and PA2767 and PA2940 and PA5188) or (PA1187 and PA2767 and foaB and faoA) or (PA1187 and PA2767 and foaB and PA5188) or (PA1187 and PA2767 and faoA and PA3454) or (PA1187 and PA2767 and PA3454 and PA5188) or (PA1187 and PA2841 and PA2940 and faoA) or (PA1187 and PA2841 and PA2940 and PA5188) or (PA1187 and PA2841 and foaB and faoA) or (PA1187 and PA2841 and foaB and PA5188) or (PA1187 and PA2841 and faoA and PA3454) or (PA1187 and PA2841 and PA3454 and PA5188) or (PA1187 and PA2940 and faoA) and PA3426 or (PA1187 and PA2940 and faoA) and PA4330 or (PA1187 and PA2940 and faoA) and PA5188 or (PA1187 and PA2940 and PA3426 and PA5188) or (PA1187 and PA2940 and PA4330 and PA5188) or (PA1187 and foaB and faoA) and PA3426 or (PA1187 and foaB and faoA) and PA4330 or (PA1187 and foaB and faoA) and PA5188 or (PA1187 and foaB and PA3426 and PA5188) or (PA1187 and foaB and PA4330 and PA5188) or (PA1187 and faoA and PA3426 and PA3454) or (PA1187 and faoA and PA3454) and PA4330 or (PA1187 and faoA and PA3454) and PA5188 or (PA1187 and PA3426 and PA3454 and PA5188) or (PA1187 and PA3454 and PA4330 and PA5188) or PA1240 and (PA1535 and PA1737 and PA2940) or PA1240 and (PA1535 and PA1737 and foaB) or PA1240 and (PA1535 and PA1737 and PA3454) or PA1240 and (PA1535 and PA2940 and faoA) or (PA1240 and PA1535 and PA2940 and PA5188) or PA1240 and (PA1535 and foaB and faoA) or (PA1240 and PA1535 and foaB and PA5188) or PA1240 and (PA1535 and faoA and PA3454) or (PA1240 and PA1535 and PA3454 and PA5188) or PA1240 and (PA1737 and PA2550 and PA2940) or PA1240 and (PA1737 and PA2550 and foaB) or PA1240 and (PA1737 and PA2550 and PA3454) or PA1240 and (PA1737 and PA2815 and PA2940) or PA1240 and (PA1737 and PA2815 and foaB) or PA1240 and (PA1737 and PA2815 and PA3454) or PA1240 and (PA1737 and PA2940 and PA4435) or PA1240 and (PA1737 and PA2940 and PA4994) or PA1240 and (PA1737 and foaB and PA4435) or PA1240 and (PA1737 and foaB and PA4994) or PA1240 and (PA1737 and PA3454 and PA4435) or PA1240 and (PA1737 and PA3454 and PA4994) or PA1240 and (PA2550 and PA2940 and faoA) or (PA1240 and PA2550 and PA2940 and PA5188) or PA1240 and (PA2550 and foaB and faoA) or (PA1240 and PA2550 and foaB and PA5188) or PA1240 and (PA2550 and faoA and PA3454) or (PA1240 and PA2550 and PA3454 and PA5188) or PA1240 and (PA2815 and PA2940 and faoA) or (PA1240 and PA2815 and PA2940 and PA5188) or PA1240 and (PA2815 and foaB and faoA) or (PA1240 and PA2815 and foaB and PA5188) or PA1240 and (PA2815 and faoA and PA3454) or (PA1240 and PA2815 and PA3454 and PA5188) or PA1240 and (PA2940 and faoA and PA4435) or PA1240 and (PA2940 and faoA and PA4994) or (PA1240 and PA2940 and PA4435 and PA5188) or (PA1240 and PA2940 and PA4994 and PA5188) or PA1240 and (foaB and faoA and PA4435) or PA1240 and (foaB and faoA and PA4994) or (PA1240 and foaB and PA4435 and PA5188) or (PA1240 and foaB and PA4994 and PA5188) or PA1240 and (faoA and PA3454 and PA4435) or PA1240 and (faoA and PA3454 and PA4994) or (PA1240 and PA3454 and PA4435 and PA5188) or (PA1240 and PA3454 and PA4994 and PA5188) or (PA1535 and PA1629 and PA1737 and PA2940) or (PA1535 and PA1629 and PA1737 and foaB) or (PA1535 and PA1629 and PA1737 and PA3454) or (PA1535 and PA1629 and PA2940 and faoA) or (PA1535 and PA1629 and PA2940 and PA5188) or (PA1535 and PA1629 and foaB and faoA) or (PA1535 and PA1629 and foaB and PA5188) or (PA1535 and PA1629 and faoA and PA3454) or (PA1535 and PA1629 and PA3454 and PA5188) or (PA1535 and PA1737 and PA1748 and PA2940) or (PA1535 and PA1737 and PA1748 and foaB) or (PA1535 and PA1737 and PA1748 and PA3454) or (PA1535 and PA1737 and PA1821 and PA2940) or (PA1535 and PA1737 and PA1821 and foaB) or (PA1535 and PA1737 and PA1821 and PA3454) or (PA1535 and PA1737 and PA2767 and PA2940) or (PA1535 and PA1737 and PA2767 and foaB) or (PA1535 and PA1737 and PA2767 and PA3454) or (PA1535 and PA1737 and PA2841 and PA2940) or (PA1535 and PA1737 and PA2841 and foaB) or (PA1535 and PA1737 and PA2841 and PA3454) or (PA1535 and PA1737 and PA2940) and faoA or (PA1535 and PA1737 and PA2940) and PA3426 or (PA1535 and PA1737 and PA2940) and PA4330 or (PA1535 and PA1737 and PA2940) and PA5188 or (PA1535 and PA1737 and foaB) and faoA or (PA1535 and PA1737 and foaB) and PA3426 or (PA1535 and PA1737 and foaB) and PA4330 or (PA1535 and PA1737 and foaB) and PA5188 or (PA1535 and PA1737 and faoA and PA3454) or (PA1535 and PA1737 and PA3426 and PA3454) or (PA1535 and PA1737 and PA3454) and PA4330 or (PA1535 and PA1737 and PA3454) and PA5188 or (PA1535 and PA1748 and PA2940 and faoA) or (PA1535 and PA1748 and PA2940 and PA5188) or (PA1535 and PA1748 and foaB and faoA) or (PA1535 and PA1748 and foaB and PA5188) or (PA1535 and PA1748 and faoA and PA3454) or (PA1535 and PA1748 and PA3454 and PA5188) or (PA1535 and PA1821 and PA2940 and faoA) or (PA1535 and PA1821 and PA2940 and PA5188) or (PA1535 and PA1821 and foaB and faoA) or (PA1535 and PA1821 and foaB and PA5188) or (PA1535 and PA1821 and faoA and PA3454) or (PA1535 and PA1821 and PA3454 and PA5188) or (PA1535 and PA2767 and PA2940 and faoA) or (PA1535 and PA2767 and PA2940 and PA5188) or (PA1535 and PA2767 and foaB and faoA) or (PA1535 and PA2767 and foaB and PA5188) or (PA1535 and PA2767 and faoA and PA3454) or (PA1535 and PA2767 and PA3454 and PA5188) or (PA1535 and PA2841 and PA2940 and faoA) or (PA1535 and PA2841 and PA2940 and PA5188) or (PA1535 and PA2841 and foaB and faoA) or (PA1535 and PA2841 and foaB and PA5188) or (PA1535 and PA2841 and faoA and PA3454) or (PA1535 and PA2841 and PA3454 and PA5188) or (PA1535 and PA2940 and faoA) and PA3426 or (PA1535 and PA2940 and faoA) and PA4330 or (PA1535 and PA2940 and faoA) and PA5188 or (PA1535 and PA2940 and PA3426 and PA5188) or (PA1535 and PA2940 and PA4330 and PA5188) or (PA1535 and foaB and faoA) and PA3426 or (PA1535 and foaB and faoA) and PA4330 or (PA1535 and foaB and faoA) and PA5188 or (PA1535 and foaB and PA3426 and PA5188) or (PA1535 and foaB and PA4330 and PA5188) or (PA1535 and faoA and PA3426 and PA3454) or (PA1535 and faoA and PA3454) and PA4330 or (PA1535 and faoA and PA3454) and PA5188 or (PA1535 and PA3426 and PA3454 and PA5188) or (PA1535 and PA3454 and PA4330 and PA5188) or PA1629 and (PA1737 and PA2550 and PA2940) or PA1629 and (PA1737 and PA2550 and foaB) or PA1629 and (PA1737 and PA2550 and PA3454) or PA1629 and (PA1737 and PA2815 and PA2940) or PA1629 and (PA1737 and PA2815 and foaB) or PA1629 and (PA1737 and PA2815 and PA3454) or PA1629 and (PA1737 and PA2940 and PA4435) or PA1629 and (PA1737 and PA2940 and PA4994) or PA1629 and (PA1737 and foaB and PA4435) or PA1629 and (PA1737 and foaB and PA4994) or PA1629 and (PA1737 and PA3454 and PA4435) or PA1629 and (PA1737 and PA3454 and PA4994) or PA1629 and (PA2550 and PA2940 and faoA) or (PA1629 and PA2550 and PA2940 and PA5188) or PA1629 and (PA2550 and foaB and faoA) or (PA1629 and PA2550 and foaB and PA5188) or PA1629 and (PA2550 and faoA and PA3454) or (PA1629 and PA2550 and PA3454 and PA5188) or PA1629 and (PA2815 and PA2940 and faoA) or (PA1629 and PA2815 and PA2940 and PA5188) or PA1629 and (PA2815 and foaB and faoA) or (PA1629 and PA2815 and foaB and PA5188) or PA1629 and (PA2815 and faoA and PA3454) or (PA1629 and PA2815 and PA3454 and PA5188) or PA1629 and (PA2940 and faoA and PA4435) or PA1629 and (PA2940 and faoA and PA4994) or (PA1629 and PA2940 and PA4435 and PA5188) or (PA1629 and PA2940 and PA4994 and PA5188) or PA1629 and (foaB and faoA and PA4435) or PA1629 and (foaB and faoA and PA4994) or (PA1629 and foaB and PA4435 and PA5188) or (PA1629 and foaB and PA4994 and PA5188) or PA1629 and (faoA and PA3454 and PA4435) or PA1629 and (faoA and PA3454 and PA4994) or (PA1629 and PA3454 and PA4435 and PA5188) or (PA1629 and PA3454 and PA4994 and PA5188) or (PA1737 and PA1748 and PA2550 and PA2940) or (PA1737 and PA1748 and PA2550 and foaB) or (PA1737 and PA1748 and PA2550 and PA3454) or (PA1737 and PA1748 and PA2815 and PA2940) or (PA1737 and PA1748 and PA2815 and foaB) or (PA1737 and PA1748 and PA2815 and PA3454) or (PA1737 and PA1748 and PA2940 and PA4435) or (PA1737 and PA1748 and PA2940 and PA4994) or (PA1737 and PA1748 and foaB and PA4435) or (PA1737 and PA1748 and foaB and PA4994) or (PA1737 and PA1748 and PA3454 and PA4435) or (PA1737 and PA1748 and PA3454 and PA4994) or (PA1737 and PA1821 and PA2550 and PA2940) or (PA1737 and PA1821 and PA2550 and foaB) or (PA1737 and PA1821 and PA2550 and PA3454) or (PA1737 and PA1821 and PA2815 and PA2940) or (PA1737 and PA1821 and PA2815 and foaB) or (PA1737 and PA1821 and PA2815 and PA3454) or (PA1737 and PA1821 and PA2940 and PA4435) or (PA1737 and PA1821 and PA2940 and PA4994) or (PA1737 and PA1821 and foaB and PA4435) or (PA1737 and PA1821 and foaB and PA4994) or (PA1737 and PA1821 and PA3454 and PA4435) or (PA1737 and PA1821 and PA3454 and PA4994) or (PA1737 and PA2550 and PA2767 and PA2940) or (PA1737 and PA2550 and PA2767 and foaB) or (PA1737 and PA2550 and PA2767 and PA3454) or (PA1737 and PA2550 and PA2841 and PA2940) or (PA1737 and PA2550 and PA2841 and foaB) or (PA1737 and PA2550 and PA2841 and PA3454) or (PA1737 and PA2550 and PA2940) and faoA or (PA1737 and PA2550 and PA2940) and PA3426 or (PA1737 and PA2550 and PA2940) and PA4330 or (PA1737 and PA2550 and PA2940) and PA5188 or (PA1737 and PA2550 and foaB) and faoA or (PA1737 and PA2550 and foaB) and PA3426 or (PA1737 and PA2550 and foaB) and PA4330 or (PA1737 and PA2550 and foaB) and PA5188 or PA1737 and (PA2550 and faoA and PA3454) or (PA1737 and PA2550 and PA3426 and PA3454) or (PA1737 and PA2550 and PA3454) and PA4330 or (PA1737 and PA2550 and PA3454) and PA5188 or (PA1737 and PA2767 and PA2815 and PA2940) or (PA1737 and PA2767 and PA2815 and foaB) or (PA1737 and PA2767 and PA2815 and PA3454) or (PA1737 and PA2767 and PA2940 and PA4435) or (PA1737 and PA2767 and PA2940 and PA4994) or (PA1737 and PA2767 and foaB and PA4435) or (PA1737 and PA2767 and foaB and PA4994) or (PA1737 and PA2767 and PA3454 and PA4435) or (PA1737 and PA2767 and PA3454 and PA4994) or (PA1737 and PA2815 and PA2841 and PA2940) or (PA1737 and PA2815 and PA2841 and foaB) or (PA1737 and PA2815 and PA2841 and PA3454) or (PA1737 and PA2815 and PA2940) and faoA or (PA1737 and PA2815 and PA2940) and PA3426 or (PA1737 and PA2815 and PA2940) and PA4330 or (PA1737 and PA2815 and PA2940) and PA5188 or (PA1737 and PA2815 and foaB) and faoA or (PA1737 and PA2815 and foaB) and PA3426 or (PA1737 and PA2815 and foaB) and PA4330 or (PA1737 and PA2815 and foaB) and PA5188 or PA1737 and (PA2815 and faoA and PA3454) or (PA1737 and PA2815 and PA3426 and PA3454) or (PA1737 and PA2815 and PA3454) and PA4330 or (PA1737 and PA2815 and PA3454) and PA5188 or (PA1737 and PA2841 and PA2940 and PA4435) or (PA1737 and PA2841 and PA2940 and PA4994) or (PA1737 and PA2841 and foaB and PA4435) or (PA1737 and PA2841 and foaB and PA4994) or (PA1737 and PA2841 and PA3454 and PA4435) or (PA1737 and PA2841 and PA3454 and PA4994) or PA1737 and (PA2940 and faoA and PA4435) or PA1737 and (PA2940 and faoA and PA4994) or (PA1737 and PA2940 and PA3426 and PA4435) or (PA1737 and PA2940 and PA3426 and PA4994) or (PA1737 and PA2940 and PA4330 and PA4435) or (PA1737 and PA2940 and PA4330 and PA4994) or (PA1737 and PA2940 and PA4435) and PA5188 or (PA1737 and PA2940 and PA4994) and PA5188 or PA1737 and (foaB and faoA and PA4435) or PA1737 and (foaB and faoA and PA4994) or (PA1737 and foaB and PA3426 and PA4435) or (PA1737 and foaB and PA3426 and PA4994) or (PA1737 and foaB and PA4330 and PA4435) or (PA1737 and foaB and PA4330 and PA4994) or (PA1737 and foaB and PA4435) and PA5188 or (PA1737 and foaB and PA4994) and PA5188 or PA1737 and (faoA and PA3454 and PA4435) or PA1737 and (faoA and PA3454 and PA4994) or (PA1737 and PA3426 and PA3454 and PA4435) or (PA1737 and PA3426 and PA3454 and PA4994) or (PA1737 and PA3454 and PA4330 and PA4435) or (PA1737 and PA3454 and PA4330 and PA4994) or (PA1737 and PA3454 and PA4435) and PA5188 or (PA1737 and PA3454 and PA4994) and PA5188 or PA1748 and (PA2550 and PA2940 and faoA) or (PA1748 and PA2550 and PA2940 and PA5188) or PA1748 and (PA2550 and foaB and faoA) or (PA1748 and PA2550 and foaB and PA5188) or PA1748 and (PA2550 and faoA and PA3454) or (PA1748 and PA2550 and PA3454 and PA5188) or PA1748 and (PA2815 and PA2940 and faoA) or (PA1748 and PA2815 and PA2940 and PA5188) or PA1748 and (PA2815 and foaB and faoA) or (PA1748 and PA2815 and foaB and PA5188) or PA1748 and (PA2815 and faoA and PA3454) or (PA1748 and PA2815 and PA3454 and PA5188) or PA1748 and (PA2940 and faoA and PA4435) or PA1748 and (PA2940 and faoA and PA4994) or (PA1748 and PA2940 and PA4435 and PA5188) or (PA1748 and PA2940 and PA4994 and PA5188) or PA1748 and (foaB and faoA and PA4435) or PA1748 and (foaB and faoA and PA4994) or (PA1748 and foaB and PA4435 and PA5188) or (PA1748 and foaB and PA4994 and PA5188) or PA1748 and (faoA and PA3454 and PA4435) or PA1748 and (faoA and PA3454 and PA4994) or (PA1748 and PA3454 and PA4435 and PA5188) or (PA1748 and PA3454 and PA4994 and PA5188) or PA1821 and (PA2550 and PA2940 and faoA) or (PA1821 and PA2550 and PA2940 and PA5188) or PA1821 and (PA2550 and foaB and faoA) or (PA1821 and PA2550 and foaB and PA5188) or PA1821 and (PA2550 and faoA and PA3454) or (PA1821 and PA2550 and PA3454 and PA5188) or PA1821 and (PA2815 and PA2940 and faoA) or (PA1821 and PA2815 and PA2940 and PA5188) or PA1821 and (PA2815 and foaB and faoA) or (PA1821 and PA2815 and foaB and PA5188) or PA1821 and (PA2815 and faoA and PA3454) or (PA1821 and PA2815 and PA3454 and PA5188) or PA1821 and (PA2940 and faoA and PA4435) or PA1821 and (PA2940 and faoA and PA4994) or (PA1821 and PA2940 and PA4435 and PA5188) or (PA1821 and PA2940 and PA4994 and PA5188) or PA1821 and (foaB and faoA and PA4435) or PA1821 and (foaB and faoA and PA4994) or (PA1821 and foaB and PA4435 and PA5188) or (PA1821 and foaB and PA4994 and PA5188) or PA1821 and (faoA and PA3454 and PA4435) or PA1821 and (faoA and PA3454 and PA4994) or (PA1821 and PA3454 and PA4435 and PA5188) or (PA1821 and PA3454 and PA4994 and PA5188) or (PA2550 and PA2767 and PA2940 and faoA) or (PA2550 and PA2767 and PA2940 and PA5188) or (PA2550 and PA2767 and foaB and faoA) or (PA2550

Subsystem: Fatty acid degradation